Cardiolipin Biosynthesis CL(16:0/i-18:0/i-20:0/25:0) (PW210715)

Organism: Homo sapiens
Category: Metabolic

Summary
Cardiolipin (CL) is an important component of the inner mitochondrial membrane where it constitutes about 20% of the total lipid composition. It is essential for the optimal function of numerous enzymes that are involved in mitochondrial energy metabolism (Wikipedia). Cardiolipin biosynthesis occurs mainly in the mitochondria, but there also exists an alternative synthesis route for CDP-diacylglycerol that takes place in the endoplasmic reticulum. This second route may supplement this pathway. All membrane-localized enzymes are coloured dark green in the image. First, dihydroxyacetone phosphate (or glycerone phosphate) from glycolysis is used by the cytosolic enzyme glycerol-3-phosphate dehydrogenase [NAD(+)] to synthesize sn-glycerol 3-phosphate. Second, the mitochondrial outer membrane enzyme glycerol-3-phosphate acyltransferase esterifies an acyl-group to the sn-1 position of sn-glycerol 3-phosphate to form 1-acyl-sn-glycerol 3-phosphate (lysophosphatidic acid or LPA). Third, the enzyme 1-acyl-sn-glycerol-3-phosphate acyltransferase converts LPA into phosphatidic acid (PA or 1,2-diacyl-sn-glycerol 3-phosphate) by esterifying an acyl-group to the sn-2 position of the glycerol backbone. PA is then transferred to the inner mitochondrial membrane to continue cardiolipin synthesis. Fourth, magnesium-dependent phosphatidate cytidylyltransferase catalyzes the conversion of PA into CDP-diacylglycerol. Fifth, CDP-diacylglycerol--glycerol-3-phosphate 3-phosphatidyltransferase synthesizes phosphatidylglycerophosphate (PGP). Sixth, phosphatidylglycerophosphatase and protein-tyrosine phosphatase dephosphorylates PGP to form phosphatidylglycerol (PG). Last, cardiolipin synthase catalyzes the synthesis of cardiolipin by transferring a phosphatidyl group from a second CDP-diacylglycerol to PG. It requires a divalent metal cation cofactor.

References
PMID 16678169, PMID 21173190, PMID 22409430, PMID 18238778, PMID 16460752